Alcanivorax-pacificus (paromita98/RECONSTRUCTION-OF-GENOME-SCALE-METABOLIC-MODEL): UMP biosynthesis II
Organism: Isoalcanivorax pacificus
8 reactions and 7 genes.

1. hydrogen-carbonate:L-glutamine amido-ligase (ADP-forming, carbamate-phosphorylating), EC 6.3.5.5, 2.7.2.9
   H2O + 2 ATP + L-Glutamine + H2CO3 => Phosphate + 2 H+ + 2 ADP + L-Glutamate + Carbamoylphosphate  (cytosol)
   Genes: NZ_CP004387_1_3713722_3710510 and NZ_CP004387_1_3714897_3713785

2. Carbamoyl-phosphate:L-aspartate carbamoyltransferase, EC 2.1.3.2
   Carbamoylphosphate + L-Aspartate <=> Phosphate + H+ + N-Carbamoyl-L-aspartate  (cytosol)

3. (S)-Dihydroorotate amidohydrolase, EC 3.5.2.3
   H2O + S-Dihydroorotate <=> H+ + N-Carbamoyl-L-aspartate  (cytosol)
   Genes: NZ_CP004387_1_2678954_2679982 or NZ_CP004387_1_4009763_4011010

4. rxn07456, EC 6.3.5.5, 2.7.2.9
   NH3 + 2 ATP + H2CO3 => Phosphate + 2 H+ + 2 ADP + Carbamoylphosphate  (cytosol)
   Genes: NZ_CP004387_1_3713722_3710510 and NZ_CP004387_1_3714897_3713785

5. (S)-dihydroorotate:quinone oxidoreductase, EC 1.3.5.2
   S-Dihydroorotate + Ubiquinone-8 => Orotate + Ubiquinol-8  (cytosol)
   Genes: NZ_CP004387_1_2267429_2266434

6. Orotidine-5'-phosphate:diphosphate phospho-alpha-D-ribosyl-transferase, EC 2.4.2.10
   PRPP + Orotate => PPi + H+ + Orotidylic acid  (cytosol)
   Genes: NZ_CP004387_1_81241_81876

7. orotidine-5'-phosphate carboxy-lyase (UMP-forming), EC 4.1.1.23
   H+ + Orotidylic acid => CO2 + UMP  (cytosol)
   Genes: NZ_CP004387_1_2375077_2374421

8. 5-fluorouridine monophosphate:diphosphate phospho-alpha-D-ribosyl-transferase, EC 2.4.2.10
   PRPP + 5-FU => PPi + 5-Fluorouridine monophosphate  (cytosol)
   Genes: NZ_CP004387_1_81241_81876

Genes: NZ_CP004387_1_3713722_3710510, NZ_CP004387_1_3714897_3713785, NZ_CP004387_1_2375077_2374421, NZ_CP004387_1_81241_81876, NZ_CP004387_1_2678954_2679982, NZ_CP004387_1_4009763_4011010, NZ_CP004387_1_2267429_2266434